Folate biosynthesis in an organism or community that the file does not name
Subsystem of SRR9274678.asm1 (Gibbons-Lab/2021_microbiome_course_data), a genome-scale metabolic model of an organism or community that the file does not name. It holds 5 reactions and 3 genes.
The model file names no subsystems; reactions are grouped by the subsystem or pathway that their identifiers have in BiGG, VMH, KEGG or MetaCyc, so a group may be only a fragment of its pathway.

- Folate + H+ + NADH => 7,8-Dihydrofolate + NAD+ in the cytosol. Dihydrofolate:NAD+ oxidoreductase (EC 1.5.1.3), encoded by k141_63_102.
- Dihydroneopterin => 2 Amino 4 hydroxy 6 hydroxymethyl 7 8 dihydropteridine + Glycolaldehyde in the cytosol. Dihydroneopterin aldolase, encoded by k141_63_123.
- 2 Amino 4 hydroxy 6 hydroxymethyl 7 8 dihydropteridine + 4-Aminobenzoate => Dihydropteroate + H2O in the cytosol. Dihydropteroate synthase, encoded by k141_63_122.
- Folate + 2 H+ + 2 NADH => 2 NAD+ + 5,6,7,8-Tetrahydrofolate in the cytosol. 5,6,7,8-Tetrahydrofolate:NAD+ oxidoreductase (EC 1.5.1.3), encoded by k141_63_102.
- Folate + 2 H+ + 2 NADPH => 2 NADP+ + 5,6,7,8-Tetrahydrofolate in the cytosol. 5,6,7,8-Tetrahydrofolate:NADP+ oxidoreductase (EC 1.5.1.3), encoded by k141_63_102.

Genes: k141_63_102, k141_63_123, k141_63_122